Cardiolipin Biosynthesis CL(a-13:0/14:0/20:0/i-24:0) (SMP0230661)

Organism: Homo sapiens
Category: Metabolite Pathway / Metabolic

Reactions among these elements
1. Dihydroxyacetone phosphate + NADH => Glycerol 3-phosphate + NAD; catalyst: Glycerol-3-phosphate dehydrogenase [NAD(+)], cytoplasmic (GPD1)
2. Anteisotridecanoyl-CoA + Glycerol 3-phosphate => Coenzyme A + LysoPA(a-13:0/0:0); catalyst: Glycerol-3-phosphate acyltransferase (GPAM)

Proteins
Glycerol-3-phosphate dehydrogenase [NAD(+)], cytoplasmic (GPD1, P21695); 1-Acyl-sn-glycerol-3-phosphate acyltransferase epsilon (AGPAT5, Q9NUQ2); Phosphatidate cytidylyltransferase 2 (CDS2, O95674); CDP-diacylglycerol--glycerol-3-phosphate 3-phosphatidyltransferase, mitochondrial (PGS1, Q32NB8); Phosphatidylglycerophosphatase and protein-tyrosine phosphatase 1 (PTPMT1, Q8WUK0); Cardiolipin synthase (CRLS1, Q9UJA2); Glycerol-3-phosphate acyltransferase

Genes in the diagram
GPAM

Metabolites
Anteisotridecanoyl-CoA; Coenzyme A; Cytidine monophosphate; Cytidine triphosphate; Dihydroxyacetone phosphate; Glycerol 3-phosphate; Hydrogen Ion; LysoPA(a-13:0/0:0); NAD; NADH; PG(16:0/16:0); Phosphate; Pyrophosphate; Tetradecanoyl-CoA ; Water

Summary
Cardiolipin (CL) is an important component of the inner mitochondrial membrane where it constitutes about 20% of the total lipid composition. It is essential for the optimal function of numerous enzymes that are involved in mitochondrial energy metabolism (Wikipedia). Cardiolipin biosynthesis occurs mainly in the mitochondria, but there also exists an alternative synthesis route for CDP-diacylglycerol that takes place in the endoplasmic reticulum. This second route may supplement this pathway. All membrane-localized enzymes are coloured dark green in the image. First, dihydroxyacetone phosphate (or glycerone phosphate) from glycolysis is used by the cytosolic enzyme glycerol-3-phosphate dehydrogenase [NAD(+)] to synthesize sn-glycerol 3-phosphate. Second, the mitochondrial outer membrane enzyme glycerol-3-phosphate acyltransferase esterifies an acyl-group to the sn-1 position of sn-glycerol 3-phosphate to form 1-acyl-sn-glycerol 3-phosphate (lysophosphatidic acid or LPA). Third, the enzyme 1-acyl-sn-glycerol-3-phosphate acyltransferase converts LPA into phosphatidic acid (PA or 1,2-diacyl-sn-glycerol 3-phosphate) by esterifying an acyl-group to the sn-2 position of the glycerol backbone. PA is then transferred to the inner mitochondrial membrane to continue cardiolipin synthesis. Fourth, magnesium-dependent phosphatidate cytidylyltransferase catalyzes the conversion of PA into CDP-diacylglycerol. Fifth, CDP-diacylglycerol--glycerol-3-phosphate 3-phosphatidyltransferase synthesizes phosphatidylglycerophosphate (PGP). Sixth, phosphatidylglycerophosphatase and protein-tyrosine phosphatase dephosphorylates PGP to form phosphatidylglycerol (PG). Last, cardiolipin synthase catalyzes the synthesis of cardiolipin by transferring a phosphatidyl group from a second CDP-diacylglycerol to PG. It requires a divalent metal cation cofactor.

References
PMID 16678169, PMID 21173190, PMID 22409430, PMID 18238778, PMID 16460752, PMID 24549054, PMID 7772607, PMID 14702039, PMID 17974005